One subsystem of E_rectale_ATCC33656 (cumbof/muODE), a genome-scale metabolic model of an organism or community that the file does not name: 6 reactions and 3 genes.

reaction | equation | compartment | EC | gene rule | PMID
BAI3OXO-OXRED-RXN | NAD + 3-dehydrocholoyl-CoA → H+ + NADH + 3-dehydro-delta4-choloyl-CoA | cytosol | 1.3.1.115 | NC_012781_1_2521 | -
3-dehydro-bile acid Δ4,6-reductase | H+ + NADH + 12alpha-Hydroxy-3-oxochola-4,6-dienoate → NAD + 12-alpha-hydroxy-3 oxochol-4-enoate | cytosol | 1.3.1.116 | NC_012781_1_2521 | -
rxn43871_c0 | H+ + NADH + 12-alpha-hydroxy-3 oxochol-4-enoate → NAD + (5beta,12alpha)-12-hydroxy-3-oxocholan-24-oate | cytosol | 1.3.1.114 | NC_012781_1_1420 or NC_012781_1_1533 | -
3-oxocholoyl-CoA 4-desaturase | NAD + 3-dehydrochenodeoxycholoyl-CoA ⇌ H+ + NADH + 7alpha-hydroxy-3-oxochol-4-en-24-oyl-CoA | cytosol | 1.3.1.115 | NC_012781_1_2521 | -
3-dehydro-bile acid Δ4,6-reductase | H+ + NADH + 3-oxochol-4,6-dienoate-c0 → NAD + 3-oxochol-4-en-24-oate-c0 | cytosol | 1.3.1.116 | NC_012781_1_2521 | -
3-dehydro-bile acid Δ4,6-reductase | H+ + NADH + 3-oxochol-4-en-24-oate-c0 → NAD + 3-Oxo-5beta-cholanate | cytosol | 1.3.1.114 | NC_012781_1_1420 or NC_012781_1_1533 | -

Subsystem: BAI-PWY